A KEGG organism pathway
Organism: Cellulomonas chengniuliangii (Prokaryotes > Bacteria > Actinomycetota > Cellulomonas)
The steps and any description are KEGG's general ones. This genome's genes are matched to them by orthology.

Reaction sequence 1:
1. UMP <=> UDP. ATP + UMP <=> ADP + UDP (R00158, EC 2.7.4.22). Catalysed by uridylate kinase: pyrH (NP064_10315).
2. UDP <=> UTP. ATP + UDP <=> ADP + UTP (R00156, EC 2.7.4.6). Catalysed by nucleoside-diphosphate kinase: ndk (NP064_10445).
3. UTP => CTP. ATP + UTP + Ammonia <=> ADP + Orthophosphate + CTP (R00571, EC 6.3.4.2). Catalysed by CTP synthase: NP064_09455. Alternatively: ATP + UTP + L-Glutamine + H2O <=> ADP + Orthophosphate + CTP + L-Glutamate (R00573, EC 6.3.4.2). Catalysed by CTP synthase: NP064_09455.
4. CTP <=> CDP. ATP + CDP <=> ADP + CTP (R00570, EC 2.7.4.6). Catalysed by nucleoside-diphosphate kinase: ndk.

Reaction sequence 2:
1. L-Aspartate => Iminoaspartate. L-Aspartate + Oxygen <=> Iminoaspartate + Hydrogen peroxide (R00481, EC 1.4.3.16). Catalysed by L-aspartate oxidase: NP064_02725.
2. Iminoaspartate => Quinolinate. Quinolinate + 2 H2O + Orthophosphate <=> Iminoaspartate + Glycerone phosphate (R04292, EC 2.5.1.72). Catalysed by quinolinate synthase: nadA (NP064_09070).
3. Quinolinate => Nicotinate D-ribonucleotide. Nicotinate D-ribonucleotide + Diphosphate + CO2 <=> Quinolinate + 5-Phospho-alpha-D-ribose 1-diphosphate (R03348, EC 2.4.2.19). Catalysed by nicotinate-nucleotide pyrophosphorylase (carboxylating): nadC (NP064_02735).
4. Nicotinate D-ribonucleotide => Deamino-NAD+. ATP + Nicotinate D-ribonucleotide <=> Diphosphate + Deamino-NAD+ (R03005, EC 2.7.7.18). Catalysed by nicotinate-nucleotide adenylyltransferase: nadD (NP064_05635).
5. Deamino-NAD+ => NAD+. ATP + Deamino-NAD+ + L-Glutamine + H2O <=> AMP + Diphosphate + NAD+ + L-Glutamate (R00257, EC 6.3.5.1). Catalysed by NAD+ synthase (glutamine-hydrolysing): NP064_06295.

Reaction sequence 3:
1. L-Valine <=> 3-Methyl-2-oxobutanoic acid. L-Valine + 2-Oxoglutarate <=> 3-Methyl-2-oxobutanoic acid + L-Glutamate (R01214, EC 2.6.1.42). Catalysed by branched-chain amino acid aminotransferase: NP064_05300, NP064_07660.
2. 3-Methyl-2-oxobutanoic acid => 2-Dehydropantoate. 5,10-Methylenetetrahydrofolate + 3-Methyl-2-oxobutanoic acid + H2O <=> Tetrahydrofolate + 2-Dehydropantoate (R01226, EC 2.1.2.11). Catalysed by 3-methyl-2-oxobutanoate hydroxymethyltransferase: panB (NP064_06290).
3. 2-Dehydropantoate => (R)-Pantoate. (R)-Pantoate + NADP+ <=> 2-Dehydropantoate + NADPH + H+ (R02472, EC 1.1.1.169). Catalysed by 2-dehydropantoate 2-reductase: NP064_16380.
4. New starting compound: L-Aspartate => beta-Alanine. L-Aspartate <=> beta-Alanine + CO2 (R00489, EC 4.1.1.11). Catalysed by aspartate 1-decarboxylase: NP064_02720.
5. (R)-Pantoate + beta-Alanine => Pantothenate. ATP + (R)-Pantoate + beta-Alanine <=> AMP + Diphosphate + Pantothenate (R02473, EC 6.3.2.1). Catalysed by pantoate--beta-alanine ligase: panC (NP064_02715).

Reaction sequence 4:
1. Pantothenate => D-4'-Phosphopantothenate. ATP + Pantothenate <=> ADP + D-4'-Phosphopantothenate (R03018, EC 2.7.1.33). Catalysed by type I pantothenate kinase: coaA (NP064_13455).
2. D-4'-Phosphopantothenate => (R)-4'-Phosphopantothenoyl-L-cysteine. CTP + D-4'-Phosphopantothenate + L-Cysteine <=> CMP + Diphosphate + (R)-4'-Phosphopantothenoyl-L-cysteine (R04231, EC 6.3.2.5). Catalysed by phosphopantothenoylcysteine decarboxylase / phosphopantothenate---cysteine ligase: coaBC (NP064_08060).
3. (R)-4'-Phosphopantothenoyl-L-cysteine => Pantetheine 4'-phosphate. (R)-4'-Phosphopantothenoyl-L-cysteine <=> Pantetheine 4'-phosphate + CO2 (R03269, EC 4.1.1.36). Catalysed by phosphopantothenoylcysteine decarboxylase / phosphopantothenate---cysteine ligase: coaBC.
4. Pantetheine 4'-phosphate => Dephospho-CoA. ATP + Pantetheine 4'-phosphate <=> Diphosphate + Dephospho-CoA (R03035, EC 2.7.7.3). Catalysed by pantetheine-phosphate adenylyltransferase: coaD (NP064_05530).
5. Dephospho-CoA => CoA. ATP + Dephospho-CoA <=> ADP + CoA (R00130, EC 2.7.1.24). Catalysed by dephospho-CoA kinase: coaE (NP064_07060).

Reaction sequence 5:
1. IMP => N6-(1,2-Dicarboxyethyl)-AMP. GTP + IMP + L-Aspartate <=> GDP + Orthophosphate + N6-(1,2-Dicarboxyethyl)-AMP (R01135, EC 6.3.4.4). Catalysed by adenylosuccinate synthase: NP064_01020.
2. N6-(1,2-Dicarboxyethyl)-AMP => AMP. N6-(1,2-Dicarboxyethyl)-AMP <=> Fumarate + AMP (R01083, EC 4.3.2.2). Catalysed by adenylosuccinate lyase: purB (NP064_15795).
3. AMP => ADP. ATP + AMP <=> 2 ADP (R00127, EC 2.7.4.3). Catalysed by adenylate kinase: NP064_13580.
4. ADP => ATP. ATP + NDP <=> ADP + Nucleoside triphosphate (R00331, EC 2.7.4.6). Catalysed by nucleoside-diphosphate kinase: ndk.

Reaction sequence 6:
1. Octanoyl-[acp] => [Lipoyl-carrier protein E2]-N6-octanoyl-L-lysine. Octanoyl-[acp] + Lipoyl-carrier protein E2 <=> [Lipoyl-carrier protein E2]-N6-octanoyl-L-lysine + Acyl-carrier protein (R12427, EC 2.3.1.181). Catalysed by lipoyl(octanoyl) transferase: lipB (NP064_06510).
2. [Lipoyl-carrier protein E2]-N6-octanoyl-L-lysine => Enzyme N6-(dihydrolipoyl)lysine. [Lipoyl-carrier protein E2]-N6-octanoyl-L-lysine + [Fe-S] cluster scaffold protein carrying a [4Fe-4S]2+ cluster + 2 S-Adenosyl-L-methionine + 2 Reduced [2Fe-2S] ferredoxin + 8 H+ <=> Enzyme N6-(dihydrolipoyl)lysine + [Fe-S] cluster scaffold protein + 2 Hydrogen sulfide + 4 Fe2+ + 2 L-Methionine + 2 5'-Deoxyadenosine + 2 Oxidized [2Fe-2S] ferredoxin (R12423, EC 2.8.1.8). Catalysed by lipoyl synthase: lipA (NP064_06495).
3. From the substrate of step 1: Octanoyl-[acp] => [Glycine cleavage system H]-N6-octanoyl-L-lysine. Octanoyl-[acp] + Glycine cleavage system H <=> [Glycine cleavage system H]-N6-octanoyl-L-lysine + Acyl-carrier protein (R12428, EC 2.3.1.181). Catalysed by lipoyl(octanoyl) transferase: lipB.
4. [Glycine cleavage system H]-N6-octanoyl-L-lysine => Dihydrolipoylprotein. [Glycine cleavage system H]-N6-octanoyl-L-lysine + [Fe-S] cluster scaffold protein carrying a [4Fe-4S]2+ cluster + 2 S-Adenosyl-L-methionine + 2 Reduced [2Fe-2S] ferredoxin + 8 H+ <=> Dihydrolipoylprotein + [Fe-S] cluster scaffold protein + 2 Hydrogen sulfide + 4 Fe2+ + 2 L-Methionine + 2 5'-Deoxyadenosine + 2 Oxidized [2Fe-2S] ferredoxin (R12424, EC 2.8.1.8). Catalysed by lipoyl synthase: lipA.

Reaction sequence 7 (genes listed for only part of it):
1. L-Glutamate => L-Glutamyl-tRNA(Glu). tRNA(Glu) + L-Glutamate + ATP <=> L-Glutamyl-tRNA(Glu) + Diphosphate + AMP (R05578, EC 6.1.1.17). Catalysed by glutamyl-tRNA synthetase: gltX (NP064_05405).
2. L-Glutamyl-tRNA(Glu) => (S)-4-Amino-5-oxopentanoate. L-Glutamyl-tRNA(Glu) + NADPH + H+ <=> (S)-4-Amino-5-oxopentanoate + tRNA(Glu) + NADP+ (R04109, EC 1.2.1.70). Catalysed by glutamyl-tRNA reductase: NP064_15805.
3. (S)-4-Amino-5-oxopentanoate => 5-Aminolevulinate. 5-Aminolevulinate <=> (S)-4-Amino-5-oxopentanoate (R02272, EC 5.4.3.8). Catalysed by glutamate-1-semialdehyde 2,1-aminomutase: hemL (NP064_15835).
4. 5-Aminolevulinate => Porphobilinogen. 2 5-Aminolevulinate <=> Porphobilinogen + 2 H2O (R00036, EC 4.2.1.24). Catalysed by porphobilinogen synthase: hemB (NP064_15830).
5. Porphobilinogen => Hydroxymethylbilane. 4 Porphobilinogen + H2O <=> Hydroxymethylbilane + 4 Ammonia (R00084, EC 2.5.1.61). Catalysed by hydroxymethylbilane synthase: hemC (NP064_15820).
6. Hydroxymethylbilane => Uroporphyrinogen III. Reaction R03165. No gene is listed for this step.
7. Uroporphyrinogen III => Coproporphyrinogen III. Uroporphyrinogen III <=> Coproporphyrinogen III + 4 CO2 (R03197, EC 4.1.1.37). Catalysed by uroporphyrinogen decarboxylase: hemE (NP064_15810).
8. Coproporphyrinogen III => Protoporphyrinogen IX. Reaction R03220 or R06895. No gene is listed for this step.
9. Protoporphyrinogen IX => Protoporphyrin. Protoporphyrinogen IX + 3 Oxygen <=> Protoporphyrin + 3 Hydrogen peroxide (R03222, EC 1.3.3.4). Catalysed by protoporphyrinogen/coproporphyrinogen III oxidase: NP064_15815. Alternatively: Protoporphyrinogen IX + 3 Quinone <=> Protoporphyrin + 3 Hydroquinone (R09489, EC 1.3.5.3). Catalysed by menaquinone-dependent protoporphyrinogen oxidase: NP064_06505, NP064_07405, NP064_12315.
10. Protoporphyrin => Heme. Protoporphyrin + Fe2+ <=> Heme + 2 H+ (R00310, EC 4.98.1.1). Catalysed by protoporphyrin/coproporphyrin ferrochelatase: NP064_12305.

Reaction sequence 8 (genes listed for only part of it):
1. GTP => 2,5-Diamino-6-(5-phospho-D-ribosylamino)pyrimidin-4(3H)-one. GTP + 4 H2O <=> Formate + 2,5-Diamino-6-(5-phospho-D-ribosylamino)pyrimidin-4(3H)-one + 2 Orthophosphate (R00425, EC 3.5.4.25). Catalysed by 3,4-dihydroxy 2-butanone 4-phosphate synthase / GTP cyclohydrolase II: ribA (NP064_08105).
2. 2,5-Diamino-6-(5-phospho-D-ribosylamino)pyrimidin-4(3H)-one => 5-Amino-6-(5'-phosphoribosylamino)uracil. 2,5-Diamino-6-(5-phospho-D-ribosylamino)pyrimidin-4(3H)-one + H2O <=> 5-Amino-6-(5'-phosphoribosylamino)uracil + Ammonia (R03459, EC 3.5.4.26). Catalysed by diaminohydroxyphosphoribosylaminopyrimidine deaminase / 5-amino-6-(5-phosphoribosylamino)uracil reductase: ribD (NP064_08095).
3. 5-Amino-6-(5'-phosphoribosylamino)uracil => 5-Amino-6-(5'-phospho-D-ribitylamino)uracil. 5-Amino-6-(5'-phospho-D-ribitylamino)uracil + NADP+ <=> 5-Amino-6-(5'-phosphoribosylamino)uracil + NADPH + H+ (R03458, EC 1.1.1.193). Catalysed by diaminohydroxyphosphoribosylaminopyrimidine deaminase / 5-amino-6-(5-phosphoribosylamino)uracil reductase: ribD.
4. 5-Amino-6-(5'-phospho-D-ribitylamino)uracil => 5-Amino-6-(1-D-ribitylamino)uracil. Reaction R07280. No gene is listed for this step.
5. New starting compound: D-Ribulose 5-phosphate => L-3,4-Dihydroxybutan-2-one 4-phosphate. D-Ribulose 5-phosphate <=> L-3,4-Dihydroxybutan-2-one 4-phosphate + Formate (R07281, EC 4.1.99.12). Catalysed by 3,4-dihydroxy 2-butanone 4-phosphate synthase / GTP cyclohydrolase II: ribA.
6. 5-Amino-6-(1-D-ribitylamino)uracil + L-3,4-Dihydroxybutan-2-one 4-phosphate => 6,7-Dimethyl-8-(D-ribityl)lumazine. 5-Amino-6-(1-D-ribitylamino)uracil + L-3,4-Dihydroxybutan-2-one 4-phosphate <=> 6,7-Dimethyl-8-(D-ribityl)lumazine + 2 H2O + Orthophosphate (R04457, EC 2.5.1.78). Catalysed by 6,7-dimethyl-8-ribityllumazine synthase: ribH (NP064_08110).
7. 6,7-Dimethyl-8-(D-ribityl)lumazine => Riboflavin. 2 6,7-Dimethyl-8-(D-ribityl)lumazine <=> Riboflavin + 5-Amino-6-(1-D-ribitylamino)uracil (R00066, EC 2.5.1.9). Catalysed by riboflavin synthase: NP064_08100.
8. Riboflavin => FMN. ATP + Riboflavin <=> ADP + FMN (R00549, EC 2.7.1.26). Catalysed by riboflavin kinase / FMN adenylyltransferase: NP064_10165.
9. FMN => FAD. ATP + FMN <=> Diphosphate + FAD (R00161, EC 2.7.7.2). Catalysed by riboflavin kinase / FMN adenylyltransferase: NP064_10165.

Reaction sequence 9 (genes listed for only part of it):
1. L-Glutamyl-tRNA(Glu) => (S)-4-Amino-5-oxopentanoate. Reaction R04109 (NP064_15805), as in step 2 of reaction sequence 7.
2. (S)-4-Amino-5-oxopentanoate => 5-Aminolevulinate. Reaction R02272 (hemL), as in step 3 of reaction sequence 7.
3. 5-Aminolevulinate => Porphobilinogen. Reaction R00036 (hemB), as in step 4 of reaction sequence 7.
4. Porphobilinogen => Hydroxymethylbilane. Reaction R00084 (hemC), as in step 5 of reaction sequence 7.
5. Hydroxymethylbilane => Uroporphyrinogen III. Reaction R03165. No gene is listed for this step.
6. Uroporphyrinogen III => Coproporphyrinogen III. Reaction R03197 (hemE), as in step 7 of reaction sequence 7.
7. Coproporphyrinogen III => Coproporphyrin III. Coproporphyrinogen III + 3 Oxygen <=> Coproporphyrin III + 3 Hydrogen peroxide (R04178, EC 1.3.3.15). Catalysed by protoporphyrinogen/coproporphyrinogen III oxidase: NP064_15815.
8. Coproporphyrin III => Fe-coproporphyrin III. Fe-coproporphyrin III + 2 H+ <=> Coproporphyrin III + Fe2+ (R11329, EC 4.99.1.9). Catalysed by protoporphyrin/coproporphyrin ferrochelatase: NP064_12305.
9. Fe-coproporphyrin III => Heme. Fe-coproporphyrin III + 2 Hydrogen peroxide <=> Heme + 2 CO2 + 4 H2O (R11522, EC 1.3.98.5). Catalysed by hydrogen peroxide-dependent heme synthase: NP064_12300.

Reaction sequence 10 (genes listed for only part of it):
1. Chorismate <=> Isochorismate (R01717, EC 5.4.4.2). Catalysed by menaquinone-specific isochorismate synthase: NP064_14060.
2. Isochorismate => 2-Succinyl-5-enolpyruvyl-6-hydroxy-3-cyclohexene-1-carboxylate. Isochorismate + 2-Oxoglutarate <=> 2-Succinyl-5-enolpyruvyl-6-hydroxy-3-cyclohexene-1-carboxylate + CO2 (R08165, EC 2.2.1.9). Catalysed by 2-succinyl-5-enolpyruvyl-6-hydroxy-3-cyclohexene-1-carboxylate synthase: menD (NP064_14070).
3. 2-Succinyl-5-enolpyruvyl-6-hydroxy-3-cyclohexene-1-carboxylate => (1R,6R)-6-Hydroxy-2-succinylcyclohexa-2,4-diene-1-carboxylate. Reaction R08166. No gene is listed for this step.
4. (1R,6R)-6-Hydroxy-2-succinylcyclohexa-2,4-diene-1-carboxylate => 2-Succinylbenzoate. 2-Succinylbenzoate + H2O <=> (1R,6R)-6-Hydroxy-2-succinylcyclohexa-2,4-diene-1-carboxylate (R04031, EC 4.2.1.113). Catalysed by o-succinylbenzoate synthase: NP064_14075.
5. 2-Succinylbenzoate => 2-Succinylbenzoyl-CoA. ATP + 2-Succinylbenzoate + CoA <=> AMP + Diphosphate + 2-Succinylbenzoyl-CoA (R04030, EC 6.2.1.26). Catalysed by o-succinylbenzoate---CoA ligase: menE (NP064_14110).
6. 2-Succinylbenzoyl-CoA => 1,4-Dihydroxy-2-naphthoyl-CoA. 2-Succinylbenzoyl-CoA <=> 1,4-Dihydroxy-2-naphthoyl-CoA + H2O (R07263, EC 4.1.3.36). Catalysed by naphthoate synthase: NP064_14090.
7. 1,4-Dihydroxy-2-naphthoyl-CoA => 1,4-Dihydroxy-2-naphthoate. Reaction R07262. No gene is listed for this step.
8. 1,4-Dihydroxy-2-naphthoate + all-trans-Polyprenyl diphosphate => Demethylmenaquinol. all-trans-Polyprenyl diphosphate + 1,4-Dihydroxy-2-naphthoate <=> Demethylmenaquinol + Diphosphate + CO2 (R10757, EC 2.5.1.74). Catalysed by 1,4-dihydroxy-2-naphthoate polyprenyltransferase: NP064_14115.
9. Demethylmenaquinol => Menaquinol. Demethylmenaquinol + S-Adenosyl-L-methionine <=> Menaquinol + S-Adenosyl-L-homocysteine (R09736, EC 2.1.1.163). Catalysed by demethylmenaquinone methyltransferase / 2-methoxy-6-polyprenyl-1,4-benzoquinol methylase: NP064_14055.

Reaction sequence 11 (genes listed for only part of it):
1. L-Glutamyl-tRNA(Glu) => (S)-4-Amino-5-oxopentanoate. Reaction R04109 (NP064_15805), as in step 2 of reaction sequence 7.
2. (S)-4-Amino-5-oxopentanoate => 5-Aminolevulinate. Reaction R02272 (hemL), as in step 3 of reaction sequence 7.
3. 5-Aminolevulinate => Porphobilinogen. Reaction R00036 (hemB), as in step 4 of reaction sequence 7.
4. Porphobilinogen => Hydroxymethylbilane. Reaction R00084 (hemC), as in step 5 of reaction sequence 7.
5. Hydroxymethylbilane => Uroporphyrinogen III. Reaction R03165. No gene is listed for this step.
6. Uroporphyrinogen III => Precorrin 2. 2 S-Adenosyl-L-methionine + Uroporphyrinogen III <=> 2 S-Adenosyl-L-homocysteine + Precorrin 2 (R03194, EC 2.1.1.107). Catalysed by uroporphyrin-III C-methyltransferase / precorrin-2 dehydrogenase / sirohydrochlorin ferrochelatase: cobA (NP064_08565).
7. Precorrin 2 => Sirohydrochlorin. Precorrin 2 + NAD+ <=> Sirohydrochlorin + NADH + H+ (R03947, EC 1.3.1.76). Catalysed by uroporphyrin-III C-methyltransferase / precorrin-2 dehydrogenase / sirohydrochlorin ferrochelatase: cobA.
8. Sirohydrochlorin => Siroheme. Siroheme + 2 H+ <=> Fe2+ + Sirohydrochlorin (R02864, EC 4.99.1.4). Catalysed by uroporphyrin-III C-methyltransferase / precorrin-2 dehydrogenase / sirohydrochlorin ferrochelatase: cobA.

Reaction sequence 12:
1. L-Glutamine => Carbamoyl phosphate. 2 ATP + L-Glutamine + HCO3- + H2O <=> 2 ADP + Orthophosphate + L-Glutamate + Carbamoyl phosphate (R00575, EC 6.3.5.5). Catalysed by carbamoyl-phosphate synthase large subunit: carB (NP064_08035); carbamoyl-phosphate synthase small subunit: carA (NP064_08030).
2. Carbamoyl phosphate => N-Carbamoyl-L-aspartate. Carbamoyl phosphate + L-Aspartate <=> Orthophosphate + N-Carbamoyl-L-aspartate (R01397, EC 2.1.3.2). Catalysed by aspartate carbamoyltransferase catalytic subunit: NP064_08015.
3. N-Carbamoyl-L-aspartate => (S)-Dihydroorotate. (S)-Dihydroorotate + H2O <=> N-Carbamoyl-L-aspartate (R01993, EC 3.5.2.3). Catalysed by dihydroorotase: NP064_08020.
4. (S)-Dihydroorotate => Orotate. (S)-Dihydroorotate + Quinone <=> Orotate + Hydroquinone (R01868, EC 1.3.5.2). Catalysed by dihydroorotate dehydrogenase: NP064_09110.
5. Orotate + 5-Phospho-alpha-D-ribose 1-diphosphate => Orotidine 5'-phosphate. Orotidine 5'-phosphate + Diphosphate <=> Orotate + 5-Phospho-alpha-D-ribose 1-diphosphate (R01870, EC 2.4.2.10). Catalysed by orotate phosphoribosyltransferase: pyrE (NP064_00960).
6. Orotidine 5'-phosphate => UMP. Orotidine 5'-phosphate <=> UMP + CO2 (R00965, EC 4.1.1.23). Catalysed by orotidine-5'-phosphate decarboxylase: pyrF (NP064_08040).

Reaction sequence 13 (genes listed for only part of it):
1. GTP => (8S)-3',8-Cyclo-7,8-dihydroguanosine 5'-triphosphate. GTP + S-Adenosyl-L-methionine + Reduced acceptor <=> (8S)-3',8-Cyclo-7,8-dihydroguanosine 5'-triphosphate + 5'-Deoxyadenosine + L-Methionine + Acceptor (R09394, EC 4.1.99.22). Catalysed by GTP 3',8-cyclase: moaA (NP064_12375), moaA (NP064_16465).
2. (8S)-3',8-Cyclo-7,8-dihydroguanosine 5'-triphosphate => Precursor Z. (8S)-3',8-Cyclo-7,8-dihydroguanosine 5'-triphosphate + H2O <=> Precursor Z + Diphosphate (R11372, EC 4.6.1.17). Catalysed by cyclic pyranopterin monophosphate synthase: moaC (NP064_16460).
3. Precursor Z => Molybdopterin. Precursor Z + 2 Thiocarboxy-[sulfur-carrier protein] <=> Molybdopterin + 2 Sulfur-carrier protein (R09395, EC 2.8.1.12). Catalysed by molybdopterin synthase catalytic subunit: NP064_16475.
4. Molybdopterin => Adenylated molybdopterin. Reaction R09726. No gene is listed for this step.
5. Adenylated molybdopterin => Molybdoenzyme molybdenum cofactor. Adenylated molybdopterin + Molybdate <=> Molybdoenzyme molybdenum cofactor + AMP + H2O (R09735, EC 2.10.1.1). Catalysed by molybdopterin molybdotransferase: NP064_03790, NP064_12390.

Reaction sequence 14 (genes listed for only part of it):
1. Tetrahydrofolate => 5,10-Methylenetetrahydrofolate. 5,10-Methylenetetrahydrofolate + Glycine + H2O <=> Tetrahydrofolate + L-Serine (R00945, EC 2.1.2.1). Catalysed by glycine hydroxymethyltransferase: NP064_13110.
2. 5,10-Methylenetetrahydrofolate <=> 5,10-Methenyltetrahydrofolate. 5,10-Methylenetetrahydrofolate + NADP+ <=> 5,10-Methenyltetrahydrofolate + NADPH (R01220, EC 1.5.1.5). Catalysed by methylenetetrahydrofolate dehydrogenase (NADP+) / methenyltetrahydrofolate cyclohydrolase: NP064_13105.
3. 5,10-Methenyltetrahydrofolate <=> 10-Formyltetrahydrofolate. 5,10-Methenyltetrahydrofolate + H2O <=> 10-Formyltetrahydrofolate + H+ (R01655, EC 3.5.4.9). Catalysed by methylenetetrahydrofolate dehydrogenase (NADP+) / methenyltetrahydrofolate cyclohydrolase: NP064_13105.
4. 10-Formyltetrahydrofolate => Tetrahydrofolate. Reaction R00943. No gene is listed for this step.

Further reactions:
Malonyl-[acp] methyl ester => 3-Ketoglutaryl-[acp] methyl ester. Malonyl-[acp] methyl ester + Malonyl-[acyl-carrier protein] <=> 3-Ketoglutaryl-[acp] methyl ester + CO2 + Acyl-carrier protein (R10115, EC 2.3.1.179). Catalysed by 3-oxoacyl-[acyl-carrier-protein] synthase II: NP064_06160, NP064_11480.
3-Ketoglutaryl-[acp] methyl ester => 3-Hydroxyglutaryl-[acp] methyl ester. 3-Ketoglutaryl-[acp] methyl ester + NADPH + H+ <=> 3-Hydroxyglutaryl-[acp] methyl ester + NADP+ (R10116, EC 1.1.1.100). Catalysed by 3-oxoacyl-[acyl-carrier protein] reductase: NP064_01335, NP064_02255, fabG (NP064_05070), NP064_10020, NP064_11245.
Glutaryl-[acp] methyl ester => 3-Ketopimeloyl-[acp] methyl ester. Glutaryl-[acp] methyl ester + Malonyl-[acyl-carrier protein] <=> 3-Ketopimeloyl-[acp] methyl ester + CO2 + Acyl-carrier protein (R10119, EC 2.3.1.179). Catalysed by 3-oxoacyl-[acyl-carrier-protein] synthase II: NP064_06160, NP064_11480.
3-Ketopimeloyl-[acp] methyl ester => 3-Hydroxypimeloyl-[acp] methyl ester. 3-Ketopimeloyl-[acp] methyl ester + NADPH + H+ <=> 3-Hydroxypimeloyl-[acp] methyl ester + NADP+ (R10120, EC 1.1.1.100). Catalysed by 3-oxoacyl-[acyl-carrier protein] reductase: NP064_01335, NP064_02255, fabG, NP064_10020, NP064_11245.
Thiamin monophosphate => Thiamin diphosphate. ATP + Thiamin monophosphate <=> ADP + Thiamin diphosphate (R00617, EC 2.7.4.16). Catalysed by thiamine-monophosphate kinase: NP064_05490.
2-Methoxy-6-all-trans-polyprenyl-1,4-benzoquinol => 5-Methoxy-2-methyl-3-(all-trans-polyprenyl)benzene-1,4-diol. S-Adenosyl-L-methionine + 2-Methoxy-6-all-trans-polyprenyl-1,4-benzoquinol <=> S-Adenosyl-L-homocysteine + 5-Methoxy-2-methyl-3-(all-trans-polyprenyl)benzene-1,4-diol (R09737, EC 2.1.1.201). Catalysed by demethylmenaquinone methyltransferase / 2-methoxy-6-polyprenyl-1,4-benzoquinol methylase: NP064_14055.
N1-(5-Phospho-alpha-D-ribosyl)-5,6-dimethylbenzimidazole => alpha-Ribazole. N1-(5-Phospho-alpha-D-ribosyl)-5,6-dimethylbenzimidazole + H2O <=> alpha-Ribazole + Orthophosphate (R04594, EC 3.1.3.73). Catalysed by ribonuclease H / adenosylcobalamin/alpha-ribazole phosphatase: NP064_06230.
D-Fructose 6-phosphate => D-Mannose 6-phosphate. D-Mannose 6-phosphate <=> D-Fructose 6-phosphate (R00772, EC 5.3.1.8). Catalysed by mannose-6-phosphate isomerase: manA (NP064_11940).
6-(Hydroxymethyl)-7,8-dihydropterin => Dihydropteroate. 6-(Hydroxymethyl)-7,8-dihydropterin + 4-Aminobenzoate <=> Dihydropteroate + H2O (R03066, EC 2.5.1.15). Catalysed by dihydropteroate synthase: folP (NP064_02685).
6-Hydroxymethyl-7,8-dihydropterin diphosphate => Dihydropteroate. 6-Hydroxymethyl-7,8-dihydropterin diphosphate + 4-Aminobenzoate <=> Diphosphate + Dihydropteroate (R03067, EC 2.5.1.15). Catalysed by dihydropteroate synthase: folP.
Dihydropteroate => Dihydrofolate. ATP + Dihydropteroate + L-Glutamate <=> ADP + Orthophosphate + Dihydrofolate (R02237, EC 6.3.2.12, 6.3.2.17). Catalysed by dihydrofolate synthase / folylpolyglutamate synthase: NP064_10480.
Dihydrofolate <=> Tetrahydrofolate. Tetrahydrofolate + NAD+ <=> Dihydrofolate + NADH + H+ (R00936, EC 1.5.1.3). Catalysed by dihydrofolate reductase: NP064_10100.
Dihydrofolate <=> Tetrahydrofolate. Tetrahydrofolate + NADP+ <=> Dihydrofolate + NADPH + H+ (R00939, EC 1.5.1.3). Catalysed by dihydrofolate reductase: NP064_10100.
D-Glucose 1-phosphate => UDP-glucose. UTP + D-Glucose 1-phosphate <=> Diphosphate + UDP-glucose (R00289, EC 2.7.7.9). Catalysed by UTP--glucose-1-phosphate uridylyltransferase: galU (NP064_03785).
UDP-glucose => UDP-glucuronate. UDP-glucose + H2O + 2 NAD+ <=> UDP-glucuronate + 2 NADH + 2 H+ (R00286, EC 1.1.1.22). Catalysed by UDPglucose 6-dehydrogenase: NP064_12130.
2-Oxo-3-hydroxy-4-phosphobutanoate <=> O-Phospho-4-hydroxy-L-threonine. O-Phospho-4-hydroxy-L-threonine + 2-Oxoglutarate <=> 2-Oxo-3-hydroxy-4-phosphobutanoate + L-Glutamate (R05085, EC 2.6.1.52). Catalysed by phosphoserine aminotransferase: serC (NP064_03455).
Thiamin monophosphate => Thiamine. Thiamin monophosphate + H2O <=> Thiamine + Orthophosphate (R02135, EC 3.1.3.1). Catalysed by alkaline phosphatase: NP064_15180.
D-Ribose 5-phosphate + D-Glyceraldehyde 3-phosphate + L-Glutamine => Pyridoxal phosphate. D-Ribose 5-phosphate + D-Glyceraldehyde 3-phosphate + L-Glutamine <=> Pyridoxal phosphate + L-Glutamate + 3 H2O + Orthophosphate (R10089, EC 4.3.3.6). Catalysed by pyridoxal 5'-phosphate synthase pdxS subunit: pdxS (NP064_07715); pyridoxal 5'-phosphate synthase pdxT subunit: pdxT (NP064_07730).
7,8-Dihydroneopterin 3'-triphosphate => 7,8-Dihydroneopterin. 7,8-Dihydroneopterin 3'-triphosphate + 3 H2O <=> 7,8-Dihydroneopterin + 3 Orthophosphate (R04620, EC 3.1.3.1). Catalysed by alkaline phosphatase: NP064_15180.
Chorismate => 4-Amino-4-deoxychorismate. Chorismate + L-Glutamine <=> 4-Amino-4-deoxychorismate + L-Glutamate (R01716, EC 2.6.1.85). Catalysed by para-aminobenzoate synthetase component II: NP064_00105; para-aminobenzoate synthetase component I: NP064_07655.
Phylloquinone => Phylloquinol. Phylloquinone + NADH + H+ <=> Phylloquinol + NAD+ (R03816, EC 1.6.5.2). Catalysed by NAD(P)H dehydrogenase (quinone): NP064_00255.
Heme => Heme O. Heme + H2O + trans,trans-Farnesyl diphosphate <=> Heme O + Diphosphate (R07411, EC 2.5.1.141). Catalysed by heme o synthase: NP064_07205.
Heme O => Heme A. Heme O + H2O + 2 Acceptor <=> Heme A + 2 Reduced acceptor (R07412, EC 1.17.99.9). Catalysed by heme a synthase: NP064_09445.
GTP => 7,8-Dihydroneopterin 3'-triphosphate. GTP + H2O <=> 7,8-Dihydroneopterin 3'-triphosphate + Formate (R00424, EC 3.5.4.16). Catalysed by GTP cyclohydrolase IA: folE (NP064_02680).
Menaquinone => Menaquinol. Menaquinone + H+ + NADH <=> Menaquinol + NAD+ (R02964, EC 1.6.5.2). Catalysed by NAD(P)H dehydrogenase (quinone): NP064_00255.
NAD+ => NADP+. ATP + NAD+ <=> ADP + NADP+ (R00104, EC 2.7.1.23). Catalysed by NAD+ kinase: NP064_09490.
Dihydrofolate <=> Folate. Dihydrofolate + NAD+ <=> Folate + NADH + H+ (R02235, EC 1.5.1.3). Catalysed by dihydrofolate reductase: NP064_10100.
Folate => Tetrahydrofolate. Tetrahydrofolate + 2 NAD+ <=> Folate + 2 NADH + 2 H+ (R00937, EC 1.5.1.3). Catalysed by dihydrofolate reductase: NP064_10100.
Tetrahydrofolate <=> THF-L-glutamate. ATP + Tetrahydrofolate + L-Glutamate <=> ADP + Orthophosphate + THF-L-glutamate (R00942, EC 6.3.2.17). Catalysed by dihydrofolate synthase / folylpolyglutamate synthase: NP064_10480.
Folate => Tetrahydrofolate. Tetrahydrofolate + 2 NADP+ <=> Folate + 2 NADPH + 2 H+ (R00940, EC 1.5.1.3). Catalysed by dihydrofolate reductase: NP064_10100.
Dihydrofolate <=> Folate. Dihydrofolate + NADP+ <=> Folate + NADPH + H+ (R02236, EC 1.5.1.3). Catalysed by dihydrofolate reductase: NP064_10100.
Enzyme N6-(dihydrolipoyl)lysine <=> Enzyme N6-(lipoyl)lysine. Enzyme N6-(dihydrolipoyl)lysine + NAD+ <=> Enzyme N6-(lipoyl)lysine + NADH + H+ (R07618, EC 1.8.1.4). Catalysed by dihydrolipoyl dehydrogenase: lpdA (NP064_06545).
Pyridoxal <=> Pyridoxal phosphate. ATP + Pyridoxal <=> ADP + Pyridoxal phosphate (R00174, EC 2.7.1.35). Catalysed by pyridoxine kinase: thiD (NP064_12805).
L-Methionine => S-Adenosyl-L-methionine. Orthophosphate + Diphosphate + S-Adenosyl-L-methionine <=> ATP + L-Methionine + H2O (R00177, EC 2.5.1.6). Catalysed by S-adenosylmethionine synthetase: metK (NP064_08065).
Nicotinamide => Nicotinate. Nicotinamide + H2O <=> Nicotinate + Ammonia (R01268, EC 3.5.1.19). Catalysed by nicotinamidase/pyrazinamidase: NP064_03825.
Nicotinate => Nicotinate D-ribonucleotide. Nicotinate D-ribonucleotide + Diphosphate + ADP + Orthophosphate <=> Nicotinate + 5-Phospho-alpha-D-ribose 1-diphosphate + ATP + H2O + H+ (R01724, EC 6.3.4.21). Catalysed by nicotinate phosphoribosyltransferase: NP064_11015.
Pyridoxine <=> Pyridoxine phosphate. ATP + Pyridoxine <=> ADP + Pyridoxine phosphate (R01909, EC 2.7.1.35). Catalysed by pyridoxine kinase: thiD.
L-Cysteine => [Enzyme]-S-sulfanylcysteine. [Enzyme]-cysteine + L-Cysteine <=> [Enzyme]-S-sulfanylcysteine + L-Alanine (R07460, EC 2.8.1.7). Catalysed by cysteine desulfurase: NP064_05165, NP064_09050.
Octanoic acid => [Lipoyl-carrier protein E2]-N6-octanoyl-L-lysine. ATP + Octanoic acid + Lipoyl-carrier protein E2 <=> [Lipoyl-carrier protein E2]-N6-octanoyl-L-lysine + AMP + Diphosphate (R12429, EC 6.3.1.20). Catalysed by lipoate---protein ligase: NP064_05315.
7,8-Dihydrobiopterin => Tetrahydrobiopterin. Tetrahydrobiopterin + NADP+ <=> 7,8-Dihydrobiopterin + NADPH + H+ (R11765, EC 1.5.1.3). Catalysed by dihydrofolate reductase: NP064_10100.
THF-polyglutamate <=> THF-polyglutamate. ATP + THF-polyglutamate(n) + L-Glutamate <=> ADP + Orthophosphate + THF-polyglutamate(n+1) (R04241, EC 6.3.2.17). Catalysed by dihydrofolate synthase / folylpolyglutamate synthase: NP064_10480.

Name of this pathway: Biosynthesis of cofactors - Cellulomonas chengniuliangii
KEGG pathway cche01240
Class: Pathway map

Modules complete in this genome:
Adenine ribonucleotide biosynthesis, IMP => ADP,ATP (M00049)
Pyrimidine ribonucleotide biosynthesis, UMP => UDP/UTP,CDP/CTP (M00052)
NAD biosynthesis, aspartate => quinolinate => NAD (M00115)
Pantothenate biosynthesis, valine/L-aspartate => pantothenate (M00119)
Coenzyme A biosynthesis, pantothenate => CoA (M00120)
Lipoic acid biosynthesis, plants and bacteria, octanoyl-ACP => dihydrolipoyl-E2/H (M00881)
Pyridoxal phosphate biosynthesis, R5P + glyceraldehyde-3P + glutamine => pyridoxal-P (M00916)
